HS (PaulineGHG/aucomana): tetrapyrrole biosynthesis II (from glycine)
Organism: an organism or community that the file does not name
3 reactions and 3 genes.

- 2 5-aminolevulinate => 2 H2O + H+ + porphobilinogen in the cytosol. delta-aminolevulinic acid dehydratase, encoded by CP000802_1_0433.
- 4 porphobilinogen + H2O => preuroporphyrinogen + 4 ammonium in the cytosol. porphobilinogen deaminase, encoded by CP000802_1_4026.
- preuroporphyrinogen => H2O + uroporphyrinogen-III in the cytosol. uroporphyrinogen-III synthase, encoded by CP000802_1_4025.

Genes: CP000802_1_4026, CP000802_1_0433, CP000802_1_4025